Lipid phosphate phosphatase-related protein type 4 (gene LPPR4, UniProt Q7Z2D5, HMDBP07319, locus 1p21.2); also called Brain-specific phosphatidic acid phosphatase-like protein 1, PRG-1, Plasticity-related gene 1 protein (part 8 of 11)

Organism: Homo sapiens

Associated metabolites
PA(22:0/i-12:0); PA(22:0/i-13:0); PA(22:0/i-14:0); PA(22:0/i-15:0); PA(22:0/i-16:0); PA(22:0/i-17:0); PA(22:0/i-18:0); PA(22:0/i-19:0); PA(22:0/i-20:0); PA(22:0/i-21:0); PA(22:0/i-22:0); PA(22:0/i-24:0); PA(22:0/LTE4); PA(22:0/PGD1); PA(22:0/PGD2); PA(22:0/PGE1); PA(22:0/PGE2); PA(22:0/PGF1alpha); PA(22:0/PGF2alpha); PA(22:0/PGJ2); PA(22:0/TXB2); PA(22:1(13Z)/14:0); PA(22:1(13Z)/14:1(9Z)); PA(22:1(13Z)/15:0); PA(22:1(13Z)/16:0); PA(22:1(13Z)/16:1(9Z)); PA(22:1(13Z)/18:0); PA(22:1(13Z)/18:1(11Z)); PA(22:1(13Z)/18:1(12Z)-2OH(9,10)); PA(22:1(13Z)/18:1(12Z)-O(9S,10R)); PA(22:1(13Z)/18:1(9Z)); PA(22:1(13Z)/18:1(9Z)-O(12,13)); PA(22:1(13Z)/18:2(10E,12Z)+=O(9)); PA(22:1(13Z)/18:2(9Z,11E)+=O(13)); PA(22:1(13Z)/18:2(9Z,12Z)); PA(22:1(13Z)/18:3(10,12,15)-OH(9)); PA(22:1(13Z)/18:3(6Z,9Z,12Z)); PA(22:1(13Z)/18:3(9,11,15)-OH(13)); PA(22:1(13Z)/18:3(9Z,12Z,15Z)); PA(22:1(13Z)/18:4(6Z,9Z,12Z,15Z)); PA(22:1(13Z)/19:2(10Z,13Z)); PA(22:1(13Z)/20:0); PA(22:1(13Z)/20:1(11Z)); PA(22:1(13Z)/20:2(11Z,14Z)); PA(22:1(13Z)/20:3(5Z,11Z,14Z)-O(8,9)); PA(22:1(13Z)/20:3(5Z,8Z,11Z)); PA(22:1(13Z)/20:3(5Z,8Z,11Z)-O(14R,15S)); PA(22:1(13Z)/20:3(5Z,8Z,14Z)-O(11S,12R)); PA(22:1(13Z)/20:3(6,8,11)-OH(5)); PA(22:1(13Z)/20:3(8Z,11Z,14Z)); PA(22:1(13Z)/20:3(8Z,11Z,14Z)-2OH(5,6)); PA(22:1(13Z)/20:3(8Z,11Z,14Z)-O(5,6)); PA(22:1(13Z)/20:4(5E,8Z,12Z,14Z)-OH(11R)); PA(22:1(13Z)/20:4(5Z,7E,11Z,14Z)-OH(9)); PA(22:1(13Z)/20:4(5Z,8Z,10E,14Z)-OH(12S)); PA(22:1(13Z)/20:4(5Z,8Z,11Z,13E)+=O(15)); PA(22:1(13Z)/20:4(5Z,8Z,11Z,13E)-OH(15S)); PA(22:1(13Z)/20:4(5Z,8Z,11Z,14Z)); PA(22:1(13Z)/20:4(5Z,8Z,11Z,14Z)-OH(16R)); PA(22:1(13Z)/20:4(5Z,8Z,11Z,14Z)-OH(17)); PA(22:1(13Z)/20:4(5Z,8Z,11Z,14Z)-OH(18R)); PA(22:1(13Z)/20:4(5Z,8Z,11Z,14Z)-OH(19S)); PA(22:1(13Z)/20:4(5Z,8Z,11Z,14Z)-OH(20)); PA(22:1(13Z)/20:4(6E,8Z,11Z,13E)-2OH(5S,15S)); PA(22:1(13Z)/20:4(6E,8Z,11Z,14Z)+=O(5)); PA(22:1(13Z)/20:4(6E,8Z,11Z,14Z)-OH(5S)); PA(22:1(13Z)/20:4(6Z,8E,10E,14Z)-2OH(5S,12R)); PA(22:1(13Z)/20:4(7E,9E,11Z,13E)-3OH(5S,6R,15S)); PA(22:1(13Z)/20:4(8Z,11Z,14Z,17Z)); PA(22:1(13Z)/20:4(8Z,11Z,14Z,17Z)-2OH(5S,6R)); PA(22:1(13Z)/20:5(5Z,8Z,10E,14Z,17Z)-OH(12)); PA(22:1(13Z)/20:5(5Z,8Z,11Z,14Z,16E)-OH(18)); PA(22:1(13Z)/20:5(5Z,8Z,11Z,14Z,16E)-OH(18R)); PA(22:1(13Z)/20:5(5Z,8Z,11Z,14Z,17Z)); PA(22:1(13Z)/20:5(6E,8Z,11Z,14Z,17Z)-OH(5)); PA(22:1(13Z)/20:5(7Z,9Z,11E,13E,17Z)-3OH(5,6,15)); PA(22:1(13Z)/22:0); PA(22:1(13Z)/22:1(13Z)); PA(22:1(13Z)/22:2(13Z,16Z)); PA(22:1(13Z)/22:4(7Z,10Z,13Z,16Z)); PA(22:1(13Z)/22:5(4Z,7Z,10Z,13Z,16Z)); PA(22:1(13Z)/22:5(4Z,7Z,10Z,13Z,19Z)-O(16,17)); PA(22:1(13Z)/22:5(7Z,10Z,13Z,16Z,19Z)); PA(22:1(13Z)/22:6(4Z,7Z,10Z,12E,16Z,19Z)-OH(14)); PA(22:1(13Z)/22:6(4Z,7Z,10Z,13E,15E,19Z)-OH(17)); PA(22:1(13Z)/22:6(4Z,7Z,10Z,13Z,16Z,19Z)); PA(22:1(13Z)/22:6(4Z,7Z,11E,13Z,15E,19Z)-2OH(10S,17)); PA(22:1(13Z)/22:6(4Z,8Z,10Z,13Z,16Z,19Z)-OH(7)); PA(22:1(13Z)/22:6(5Z,7Z,10Z,13Z,16Z,19Z)-OH(4)); PA(22:1(13Z)/22:6(5Z,8E,10Z,13Z,15E,19Z)-2OH(7S, 17S)); PA(22:1(13Z)/24:0); PA(22:1(13Z)/24:1(15Z)); PA(22:1(13Z)/5-iso PGF2VI); PA(22:1(13Z)/6 keto-PGF1alpha); PA(22:1(13Z)/LTE4); PA(22:1(13Z)/PGD1); PA(22:1(13Z)/PGD2); PA(22:1(13Z)/PGE1); PA(22:1(13Z)/PGE2); PA(22:1(13Z)/PGF1alpha); PA(22:1(13Z)/PGF2alpha); PA(22:1(13Z)/PGJ2); PA(22:1(13Z)/TXB2); PA(22:2(13Z,16Z)/14:0); PA(22:2(13Z,16Z)/14:1(9Z)); PA(22:2(13Z,16Z)/15:0); PA(22:2(13Z,16Z)/16:0); PA(22:2(13Z,16Z)/16:1(9Z)); PA(22:2(13Z,16Z)/18:0); PA(22:2(13Z,16Z)/18:1(11Z)); PA(22:2(13Z,16Z)/18:1(12Z)-2OH(9,10)); PA(22:2(13Z,16Z)/18:1(12Z)-O(9S,10R)); PA(22:2(13Z,16Z)/18:1(9Z)); PA(22:2(13Z,16Z)/18:1(9Z)-O(12,13)); PA(22:2(13Z,16Z)/18:2(10E,12Z)+=O(9)); PA(22:2(13Z,16Z)/18:2(9Z,11E)+=O(13)); PA(22:2(13Z,16Z)/18:2(9Z,12Z)); PA(22:2(13Z,16Z)/18:3(10,12,15)-OH(9)); PA(22:2(13Z,16Z)/18:3(6Z,9Z,12Z)); PA(22:2(13Z,16Z)/18:3(9,11,15)-OH(13)); PA(22:2(13Z,16Z)/18:3(9Z,12Z,15Z)); PA(22:2(13Z,16Z)/18:4(6Z,9Z,12Z,15Z)); PA(22:2(13Z,16Z)/20:0); PA(22:2(13Z,16Z)/20:1(11Z)); PA(22:2(13Z,16Z)/20:2(11Z,14Z)); PA(22:2(13Z,16Z)/20:3(5Z,11Z,14Z)-O(8,9)); PA(22:2(13Z,16Z)/20:3(5Z,8Z,11Z)); PA(22:2(13Z,16Z)/20:3(5Z,8Z,11Z)-O(14R,15S)); PA(22:2(13Z,16Z)/20:3(5Z,8Z,14Z)-O(11S,12R)); PA(22:2(13Z,16Z)/20:3(6,8,11)-OH(5)); PA(22:2(13Z,16Z)/20:3(8Z,11Z,14Z)); PA(22:2(13Z,16Z)/20:3(8Z,11Z,14Z)-2OH(5,6)); PA(22:2(13Z,16Z)/20:3(8Z,11Z,14Z)-O(5,6)); PA(22:2(13Z,16Z)/20:4(5E,8Z,12Z,14Z)-OH(11R)); PA(22:2(13Z,16Z)/20:4(5Z,7E,11Z,14Z)-OH(9)); PA(22:2(13Z,16Z)/20:4(5Z,8Z,10E,14Z)-OH(12S)); PA(22:2(13Z,16Z)/20:4(5Z,8Z,11Z,13E)+=O(15)); PA(22:2(13Z,16Z)/20:4(5Z,8Z,11Z,13E)-OH(15S)); PA(22:2(13Z,16Z)/20:4(5Z,8Z,11Z,14Z)); PA(22:2(13Z,16Z)/20:4(5Z,8Z,11Z,14Z)-OH(16R)); PA(22:2(13Z,16Z)/20:4(5Z,8Z,11Z,14Z)-OH(17)); PA(22:2(13Z,16Z)/20:4(5Z,8Z,11Z,14Z)-OH(18R)); PA(22:2(13Z,16Z)/20:4(5Z,8Z,11Z,14Z)-OH(19S)); PA(22:2(13Z,16Z)/20:4(5Z,8Z,11Z,14Z)-OH(20)); PA(22:2(13Z,16Z)/20:4(6E,8Z,11Z,13E)-2OH(5S,15S)); PA(22:2(13Z,16Z)/20:4(6E,8Z,11Z,14Z)+=O(5)); PA(22:2(13Z,16Z)/20:4(6E,8Z,11Z,14Z)-OH(5S)); PA(22:2(13Z,16Z)/20:4(6Z,8E,10E,14Z)-2OH(5S,12R)); PA(22:2(13Z,16Z)/20:4(7E,9E,11Z,13E)-3OH(5S,6R,15S)); PA(22:2(13Z,16Z)/20:4(8Z,11Z,14Z,17Z)); PA(22:2(13Z,16Z)/20:4(8Z,11Z,14Z,17Z)-2OH(5S,6R)); PA(22:2(13Z,16Z)/20:5(5Z,8Z,10E,14Z,17Z)-OH(12)); PA(22:2(13Z,16Z)/20:5(5Z,8Z,11Z,14Z,16E)-OH(18)); PA(22:2(13Z,16Z)/20:5(5Z,8Z,11Z,14Z,16E)-OH(18R)); PA(22:2(13Z,16Z)/20:5(5Z,8Z,11Z,14Z,17Z)); PA(22:2(13Z,16Z)/20:5(6E,8Z,11Z,14Z,17Z)-OH(5)); PA(22:2(13Z,16Z)/20:5(7Z,9Z,11E,13E,17Z)-3OH(5,6,15)); PA(22:2(13Z,16Z)/22:0); PA(22:2(13Z,16Z)/22:1(13Z)); PA(22:2(13Z,16Z)/22:2(13Z,16Z)); PA(22:2(13Z,16Z)/22:4(7Z,10Z,13Z,16Z)); PA(22:2(13Z,16Z)/22:5(4Z,7Z,10Z,13Z,16Z)); PA(22:2(13Z,16Z)/22:5(4Z,7Z,10Z,13Z,19Z)-O(16,17)); PA(22:2(13Z,16Z)/22:5(7Z,10Z,13Z,16Z,19Z)); PA(22:2(13Z,16Z)/22:6(4Z,7Z,10Z,12E,16Z,19Z)-OH(14)); PA(22:2(13Z,16Z)/22:6(4Z,7Z,10Z,13E,15E,19Z)-OH(17)); PA(22:2(13Z,16Z)/22:6(4Z,7Z,10Z,13Z,16Z,19Z)); PA(22:2(13Z,16Z)/22:6(4Z,7Z,11E,13Z,15E,19Z)-2OH(10S,17)); PA(22:2(13Z,16Z)/22:6(4Z,8Z,10Z,13Z,16Z,19Z)-OH(7)); PA(22:2(13Z,16Z)/22:6(5Z,7Z,10Z,13Z,16Z,19Z)-OH(4)); PA(22:2(13Z,16Z)/22:6(5Z,8E,10Z,13Z,15E,19Z)-2OH(7S, 17S)); PA(22:2(13Z,16Z)/24:0); PA(22:2(13Z,16Z)/24:1(15Z)); PA(22:2(13Z,16Z)/5-iso PGF2VI); PA(22:2(13Z,16Z)/6 keto-PGF1alpha); PA(22:2(13Z,16Z)/LTE4); PA(22:2(13Z,16Z)/PGD1); PA(22:2(13Z,16Z)/PGD2); PA(22:2(13Z,16Z)/PGE1); PA(22:2(13Z,16Z)/PGE2); PA(22:2(13Z,16Z)/PGF1alpha); PA(22:2(13Z,16Z)/PGF2alpha); PA(22:2(13Z,16Z)/PGJ2); PA(22:2(13Z,16Z)/TXB2); PA(22:4(7Z,10Z,13Z,16Z)/14:0); PA(22:4(7Z,10Z,13Z,16Z)/14:1(9Z)); PA(22:4(7Z,10Z,13Z,16Z)/15:0); PA(22:4(7Z,10Z,13Z,16Z)/16:0); PA(22:4(7Z,10Z,13Z,16Z)/16:1(9Z)); PA(22:4(7Z,10Z,13Z,16Z)/18:0); PA(22:4(7Z,10Z,13Z,16Z)/18:1(11Z)); PA(22:4(7Z,10Z,13Z,16Z)/18:1(12Z)-2OH(9,10)); PA(22:4(7Z,10Z,13Z,16Z)/18:1(12Z)-O(9S,10R)); PA(22:4(7Z,10Z,13Z,16Z)/18:1(9Z)); PA(22:4(7Z,10Z,13Z,16Z)/18:1(9Z)-O(12,13)); PA(22:4(7Z,10Z,13Z,16Z)/18:2(10E,12Z)+=O(9)); PA(22:4(7Z,10Z,13Z,16Z)/18:2(9Z,11E)+=O(13)); PA(22:4(7Z,10Z,13Z,16Z)/18:2(9Z,12Z)); PA(22:4(7Z,10Z,13Z,16Z)/18:3(10,12,15)-OH(9)); PA(22:4(7Z,10Z,13Z,16Z)/18:3(6Z,9Z,12Z)); PA(22:4(7Z,10Z,13Z,16Z)/18:3(9,11,15)-OH(13)); PA(22:4(7Z,10Z,13Z,16Z)/18:3(9Z,12Z,15Z)); PA(22:4(7Z,10Z,13Z,16Z)/18:4(6Z,9Z,12Z,15Z)); PA(22:4(7Z,10Z,13Z,16Z)/20:0); PA(22:4(7Z,10Z,13Z,16Z)/20:1(11Z)); PA(22:4(7Z,10Z,13Z,16Z)/20:2(11Z,14Z)); PA(22:4(7Z,10Z,13Z,16Z)/20:3(5Z,11Z,14Z)-O(8,9)); PA(22:4(7Z,10Z,13Z,16Z)/20:3(5Z,8Z,11Z)); PA(22:4(7Z,10Z,13Z,16Z)/20:3(5Z,8Z,11Z)-O(14R,15S)); PA(22:4(7Z,10Z,13Z,16Z)/20:3(5Z,8Z,14Z)-O(11S,12R)); PA(22:4(7Z,10Z,13Z,16Z)/20:3(6,8,11)-OH(5)); PA(22:4(7Z,10Z,13Z,16Z)/20:3(8Z,11Z,14Z)); PA(22:4(7Z,10Z,13Z,16Z)/20:3(8Z,11Z,14Z)-2OH(5,6)); PA(22:4(7Z,10Z,13Z,16Z)/20:3(8Z,11Z,14Z)-O(5,6)); PA(22:4(7Z,10Z,13Z,16Z)/20:4(5E,8Z,12Z,14Z)-OH(11R)); PA(22:4(7Z,10Z,13Z,16Z)/20:4(5Z,7E,11Z,14Z)-OH(9)); PA(22:4(7Z,10Z,13Z,16Z)/20:4(5Z,8Z,10E,14Z)-OH(12S)); PA(22:4(7Z,10Z,13Z,16Z)/20:4(5Z,8Z,11Z,13E)+=O(15)); PA(22:4(7Z,10Z,13Z,16Z)/20:4(5Z,8Z,11Z,13E)-OH(15S)); PA(22:4(7Z,10Z,13Z,16Z)/20:4(5Z,8Z,11Z,14Z)); PA(22:4(7Z,10Z,13Z,16Z)/20:4(5Z,8Z,11Z,14Z)-OH(16R)); PA(22:4(7Z,10Z,13Z,16Z)/20:4(5Z,8Z,11Z,14Z)-OH(17)); PA(22:4(7Z,10Z,13Z,16Z)/20:4(5Z,8Z,11Z,14Z)-OH(18R)); PA(22:4(7Z,10Z,13Z,16Z)/20:4(5Z,8Z,11Z,14Z)-OH(19S)); PA(22:4(7Z,10Z,13Z,16Z)/20:4(5Z,8Z,11Z,14Z)-OH(20)); PA(22:4(7Z,10Z,13Z,16Z)/20:4(6E,8Z,11Z,13E)-2OH(5S,15S)); PA(22:4(7Z,10Z,13Z,16Z)/20:4(6E,8Z,11Z,14Z)+=O(5)); PA(22:4(7Z,10Z,13Z,16Z)/20:4(6E,8Z,11Z,14Z)-OH(5S)); PA(22:4(7Z,10Z,13Z,16Z)/20:4(6Z,8E,10E,14Z)-2OH(5S,12R)); PA(22:4(7Z,10Z,13Z,16Z)/20:4(7E,9E,11Z,13E)-3OH(5S,6R,15S)); PA(22:4(7Z,10Z,13Z,16Z)/20:4(8Z,11Z,14Z,17Z)); PA(22:4(7Z,10Z,13Z,16Z)/20:4(8Z,11Z,14Z,17Z)-2OH(5S,6R)); PA(22:4(7Z,10Z,13Z,16Z)/20:5(5Z,8Z,10E,14Z,17Z)-OH(12)); PA(22:4(7Z,10Z,13Z,16Z)/20:5(5Z,8Z,11Z,14Z,16E)-OH(18)); PA(22:4(7Z,10Z,13Z,16Z)/20:5(5Z,8Z,11Z,14Z,16E)-OH(18R)); PA(22:4(7Z,10Z,13Z,16Z)/20:5(5Z,8Z,11Z,14Z,17Z)); PA(22:4(7Z,10Z,13Z,16Z)/20:5(6E,8Z,11Z,14Z,17Z)-OH(5)); PA(22:4(7Z,10Z,13Z,16Z)/20:5(7Z,9Z,11E,13E,17Z)-3OH(5,6,15)); PA(22:4(7Z,10Z,13Z,16Z)/22:0); PA(22:4(7Z,10Z,13Z,16Z)/22:1(13Z)); PA(22:4(7Z,10Z,13Z,16Z)/22:2(13Z,16Z)); PA(22:4(7Z,10Z,13Z,16Z)/22:4(7Z,10Z,13Z,16Z)); PA(22:4(7Z,10Z,13Z,16Z)/22:5(4Z,7Z,10Z,13Z,16Z)); PA(22:4(7Z,10Z,13Z,16Z)/22:5(4Z,7Z,10Z,13Z,19Z)-O(16,17)); PA(22:4(7Z,10Z,13Z,16Z)/22:5(7Z,10Z,13Z,16Z,19Z)); PA(22:4(7Z,10Z,13Z,16Z)/22:6(4Z,7Z,10Z,12E,16Z,19Z)-OH(14)); PA(22:4(7Z,10Z,13Z,16Z)/22:6(4Z,7Z,10Z,13E,15E,19Z)-OH(17)); PA(22:4(7Z,10Z,13Z,16Z)/22:6(4Z,7Z,10Z,13Z,16Z,19Z)); PA(22:4(7Z,10Z,13Z,16Z)/22:6(4Z,7Z,11E,13Z,15E,19Z)-2OH(10S,17)); PA(22:4(7Z,10Z,13Z,16Z)/22:6(4Z,8Z,10Z,13Z,16Z,19Z)-OH(7)); PA(22:4(7Z,10Z,13Z,16Z)/22:6(5Z,7Z,10Z,13Z,16Z,19Z)-OH(4)); PA(22:4(7Z,10Z,13Z,16Z)/22:6(5Z,8E,10Z,13Z,15E,19Z)-2OH(7S, 17S)); PA(22:4(7Z,10Z,13Z,16Z)/24:0); PA(22:4(7Z,10Z,13Z,16Z)/24:1(15Z)); PA(22:4(7Z,10Z,13Z,16Z)/5-iso PGF2VI); PA(22:4(7Z,10Z,13Z,16Z)/6 keto-PGF1alpha); PA(22:4(7Z,10Z,13Z,16Z)/LTE4); PA(22:4(7Z,10Z,13Z,16Z)/PGD1); PA(22:4(7Z,10Z,13Z,16Z)/PGD2); PA(22:4(7Z,10Z,13Z,16Z)/PGE1); PA(22:4(7Z,10Z,13Z,16Z)/PGE2); PA(22:4(7Z,10Z,13Z,16Z)/PGF1alpha); PA(22:4(7Z,10Z,13Z,16Z)/PGF2alpha); PA(22:4(7Z,10Z,13Z,16Z)/PGJ2); PA(22:4(7Z,10Z,13Z,16Z)/TXB2); PA(22:5(4Z,7Z,10Z,13Z,16Z)/14:0); PA(22:5(4Z,7Z,10Z,13Z,16Z)/14:1(9Z)); PA(22:5(4Z,7Z,10Z,13Z,16Z)/15:0); PA(22:5(4Z,7Z,10Z,13Z,16Z)/16:0); PA(22:5(4Z,7Z,10Z,13Z,16Z)/16:1(9Z)); PA(22:5(4Z,7Z,10Z,13Z,16Z)/18:0); PA(22:5(4Z,7Z,10Z,13Z,16Z)/18:1(11Z)); PA(22:5(4Z,7Z,10Z,13Z,16Z)/18:1(12Z)-2OH(9,10)); PA(22:5(4Z,7Z,10Z,13Z,16Z)/18:1(12Z)-O(9S,10R)); PA(22:5(4Z,7Z,10Z,13Z,16Z)/18:1(9Z)); PA(22:5(4Z,7Z,10Z,13Z,16Z)/18:1(9Z)-O(12,13)); PA(22:5(4Z,7Z,10Z,13Z,16Z)/18:2(10E,12Z)+=O(9)); PA(22:5(4Z,7Z,10Z,13Z,16Z)/18:2(9Z,11E)+=O(13)); PA(22:5(4Z,7Z,10Z,13Z,16Z)/18:2(9Z,12Z)); PA(22:5(4Z,7Z,10Z,13Z,16Z)/18:3(10,12,15)-OH(9)); PA(22:5(4Z,7Z,10Z,13Z,16Z)/18:3(6Z,9Z,12Z)); PA(22:5(4Z,7Z,10Z,13Z,16Z)/18:3(9,11,15)-OH(13)); PA(22:5(4Z,7Z,10Z,13Z,16Z)/18:3(9Z,12Z,15Z)); PA(22:5(4Z,7Z,10Z,13Z,16Z)/18:4(6Z,9Z,12Z,15Z)); PA(22:5(4Z,7Z,10Z,13Z,16Z)/20:0); PA(22:5(4Z,7Z,10Z,13Z,16Z)/20:1(11Z)); PA(22:5(4Z,7Z,10Z,13Z,16Z)/20:2(11Z,14Z)); PA(22:5(4Z,7Z,10Z,13Z,16Z)/20:3(5Z,11Z,14Z)-O(8,9)); PA(22:5(4Z,7Z,10Z,13Z,16Z)/20:3(5Z,8Z,11Z)); PA(22:5(4Z,7Z,10Z,13Z,16Z)/20:3(5Z,8Z,11Z)-O(14R,15S)); PA(22:5(4Z,7Z,10Z,13Z,16Z)/20:3(5Z,8Z,14Z)-O(11S,12R)); PA(22:5(4Z,7Z,10Z,13Z,16Z)/20:3(6,8,11)-OH(5)); PA(22:5(4Z,7Z,10Z,13Z,16Z)/20:3(8Z,11Z,14Z)); PA(22:5(4Z,7Z,10Z,13Z,16Z)/20:3(8Z,11Z,14Z)-2OH(5,6)); PA(22:5(4Z,7Z,10Z,13Z,16Z)/20:3(8Z,11Z,14Z)-O(5,6)); PA(22:5(4Z,7Z,10Z,13Z,16Z)/20:4(5E,8Z,12Z,14Z)-OH(11R)); PA(22:5(4Z,7Z,10Z,13Z,16Z)/20:4(5Z,7E,11Z,14Z)-OH(9)); PA(22:5(4Z,7Z,10Z,13Z,16Z)/20:4(5Z,8Z,10E,14Z)-OH(12S)); PA(22:5(4Z,7Z,10Z,13Z,16Z)/20:4(5Z,8Z,11Z,13E)+=O(15)); PA(22:5(4Z,7Z,10Z,13Z,16Z)/20:4(5Z,8Z,11Z,13E)-OH(15S)); PA(22:5(4Z,7Z,10Z,13Z,16Z)/20:4(5Z,8Z,11Z,14Z)); PA(22:5(4Z,7Z,10Z,13Z,16Z)/20:4(5Z,8Z,11Z,14Z)-OH(16R)); PA(22:5(4Z,7Z,10Z,13Z,16Z)/20:4(5Z,8Z,11Z,14Z)-OH(18R)); PA(22:5(4Z,7Z,10Z,13Z,16Z)/20:4(5Z,8Z,11Z,14Z)-OH(19S)); PA(22:5(4Z,7Z,10Z,13Z,16Z)/20:4(5Z,8Z,11Z,14Z)-OH(20)); PA(22:5(4Z,7Z,10Z,13Z,16Z)/20:4(6E,8Z,11Z,13E)-2OH(5S,15S)); PA(22:5(4Z,7Z,10Z,13Z,16Z)/20:4(6E,8Z,11Z,14Z)+=O(5)); PA(22:5(4Z,7Z,10Z,13Z,16Z)/20:4(6E,8Z,11Z,14Z)-OH(5S)); PA(22:5(4Z,7Z,10Z,13Z,16Z)/20:4(6Z,8E,10E,14Z)-2OH(5S,12R)); PA(22:5(4Z,7Z,10Z,13Z,16Z)/20:4(7E,9E,11Z,13E)-3OH(5S,6R,15S)); PA(22:5(4Z,7Z,10Z,13Z,16Z)/20:4(8Z,11Z,14Z,17Z)); PA(22:5(4Z,7Z,10Z,13Z,16Z)/20:4(8Z,11Z,14Z,17Z)-2OH(5S,6R)); PA(22:5(4Z,7Z,10Z,13Z,16Z)/20:5(5Z,8Z,10E,14Z,17Z)-OH(12)); PA(22:5(4Z,7Z,10Z,13Z,16Z)/20:5(5Z,8Z,11Z,14Z,16E)-OH(18)); PA(22:5(4Z,7Z,10Z,13Z,16Z)/20:5(5Z,8Z,11Z,14Z,16E)-OH(18R)); PA(22:5(4Z,7Z,10Z,13Z,16Z)/20:5(5Z,8Z,11Z,14Z,17Z)); PA(22:5(4Z,7Z,10Z,13Z,16Z)/20:5(6E,8Z,11Z,14Z,17Z)-OH(5)); PA(22:5(4Z,7Z,10Z,13Z,16Z)/20:5(7Z,9Z,11E,13E,17Z)-3OH(5,6,15)); PA(22:5(4Z,7Z,10Z,13Z,16Z)/22:0); PA(22:5(4Z,7Z,10Z,13Z,16Z)/22:1(13Z)); PA(22:5(4Z,7Z,10Z,13Z,16Z)/22:2(13Z,16Z)); PA(22:5(4Z,7Z,10Z,13Z,16Z)/22:4(7Z,10Z,13Z,16Z)); PA(22:5(4Z,7Z,10Z,13Z,16Z)/22:5(4Z,7Z,10Z,13Z,16Z)); PA(22:5(4Z,7Z,10Z,13Z,16Z)/22:5(4Z,7Z,10Z,13Z,19Z)-O(16,17)); PA(22:5(4Z,7Z,10Z,13Z,16Z)/22:5(7Z,10Z,13Z,16Z,19Z)); PA(22:5(4Z,7Z,10Z,13Z,16Z)/22:6(4Z,7Z,10Z,12E,16Z,19Z)-OH(14)); PA(22:5(4Z,7Z,10Z,13Z,16Z)/22:6(4Z,7Z,10Z,13E,15E,19Z)-OH(17)); PA(22:5(4Z,7Z,10Z,13Z,16Z)/22:6(4Z,7Z,10Z,13Z,16Z,19Z)); PA(22:5(4Z,7Z,10Z,13Z,16Z)/22:6(4Z,7Z,11E,13Z,15E,19Z)-2OH(10S,17)); PA(22:5(4Z,7Z,10Z,13Z,16Z)/22:6(4Z,8Z,10Z,13Z,16Z,19Z)-OH(7)); PA(22:5(4Z,7Z,10Z,13Z,16Z)/22:6(5Z,7Z,10Z,13Z,16Z,19Z)-OH(4)); PA(22:5(4Z,7Z,10Z,13Z,16Z)/22:6(5Z,8E,10Z,13Z,15E,19Z)-2OH(7S, 17S)); PA(22:5(4Z,7Z,10Z,13Z,16Z)/24:0); PA(22:5(4Z,7Z,10Z,13Z,16Z)/24:1(15Z)); PA(22:5(4Z,7Z,10Z,13Z,16Z)/5-iso PGF2VI); PA(22:5(4Z,7Z,10Z,13Z,16Z)/6 keto-PGF1alpha); PA(22:5(4Z,7Z,10Z,13Z,16Z)/LTE4); PA(22:5(4Z,7Z,10Z,13Z,16Z)/PGD1); PA(22:5(4Z,7Z,10Z,13Z,16Z)/PGD2); PA(22:5(4Z,7Z,10Z,13Z,16Z)/PGE1); PA(22:5(4Z,7Z,10Z,13Z,16Z)/PGE2); PA(22:5(4Z,7Z,10Z,13Z,16Z)/PGF1alpha); PA(22:5(4Z,7Z,10Z,13Z,16Z)/PGF2alpha); PA(22:5(4Z,7Z,10Z,13Z,16Z)/PGJ2); PA(22:5(4Z,7Z,10Z,13Z,16Z)/TXB2); PA(22:5(4Z,7Z,10Z,13Z,19Z)-O(16,17)/10:0); PA(22:5(4Z,7Z,10Z,13Z,19Z)-O(16,17)/12:0); PA(22:5(4Z,7Z,10Z,13Z,19Z)-O(16,17)/13:0); PA(22:5(4Z,7Z,10Z,13Z,19Z)-O(16,17)/14:0); PA(22:5(4Z,7Z,10Z,13Z,19Z)-O(16,17)/14:1(9Z)); PA(22:5(4Z,7Z,10Z,13Z,19Z)-O(16,17)/15:0); PA(22:5(4Z,7Z,10Z,13Z,19Z)-O(16,17)/16:0); PA(22:5(4Z,7Z,10Z,13Z,19Z)-O(16,17)/16:1(9Z)); PA(22:5(4Z,7Z,10Z,13Z,19Z)-O(16,17)/17:0); PA(22:5(4Z,7Z,10Z,13Z,19Z)-O(16,17)/18:0); PA(22:5(4Z,7Z,10Z,13Z,19Z)-O(16,17)/18:1(11Z)); PA(22:5(4Z,7Z,10Z,13Z,19Z)-O(16,17)/18:1(9Z)); PA(22:5(4Z,7Z,10Z,13Z,19Z)-O(16,17)/18:2(9Z,11Z)); PA(22:5(4Z,7Z,10Z,13Z,19Z)-O(16,17)/18:2(9Z,12Z)); PA(22:5(4Z,7Z,10Z,13Z,19Z)-O(16,17)/18:3(6Z,9Z,12Z)); PA(22:5(4Z,7Z,10Z,13Z,19Z)-O(16,17)/18:3(9Z,12Z,15Z)); PA(22:5(4Z,7Z,10Z,13Z,19Z)-O(16,17)/18:4(6Z,9Z,12Z,15Z)); PA(22:5(4Z,7Z,10Z,13Z,19Z)-O(16,17)/19:0); PA(22:5(4Z,7Z,10Z,13Z,19Z)-O(16,17)/19:2(10Z,13Z)); PA(22:5(4Z,7Z,10Z,13Z,19Z)-O(16,17)/20:0); PA(22:5(4Z,7Z,10Z,13Z,19Z)-O(16,17)/20:1(11Z)); PA(22:5(4Z,7Z,10Z,13Z,19Z)-O(16,17)/20:2(11Z,14Z)); PA(22:5(4Z,7Z,10Z,13Z,19Z)-O(16,17)/20:3(5Z,8Z,11Z)); PA(22:5(4Z,7Z,10Z,13Z,19Z)-O(16,17)/20:3(8Z,11Z,14Z)); PA(22:5(4Z,7Z,10Z,13Z,19Z)-O(16,17)/20:4(5Z,8Z,11Z,14Z)); PA(22:5(4Z,7Z,10Z,13Z,19Z)-O(16,17)/20:4(8Z,11Z,14Z,17Z)); PA(22:5(4Z,7Z,10Z,13Z,19Z)-O(16,17)/20:5(5Z,8Z,11Z,14Z,17Z)); PA(22:5(4Z,7Z,10Z,13Z,19Z)-O(16,17)/21:0); PA(22:5(4Z,7Z,10Z,13Z,19Z)-O(16,17)/22:0); PA(22:5(4Z,7Z,10Z,13Z,19Z)-O(16,17)/22:1(13Z)); PA(22:5(4Z,7Z,10Z,13Z,19Z)-O(16,17)/22:2(13Z,16Z)); PA(22:5(4Z,7Z,10Z,13Z,19Z)-O(16,17)/22:4(7Z,10Z,13Z,16Z)); PA(22:5(4Z,7Z,10Z,13Z,19Z)-O(16,17)/22:5(4Z,7Z,10Z,13Z,16Z)); PA(22:5(4Z,7Z,10Z,13Z,19Z)-O(16,17)/22:5(7Z,10Z,13Z,16Z,19Z)); PA(22:5(4Z,7Z,10Z,13Z,19Z)-O(16,17)/22:6(4Z,7Z,10Z,13Z,16Z,19Z)); PA(22:5(4Z,7Z,10Z,13Z,19Z)-O(16,17)/24:0); PA(22:5(4Z,7Z,10Z,13Z,19Z)-O(16,17)/24:1(15Z)); PA(22:5(4Z,7Z,10Z,13Z,19Z)-O(16,17)/2:0); PA(22:5(4Z,7Z,10Z,13Z,19Z)-O(16,17)/8:0); PA(22:5(4Z,7Z,10Z,13Z,19Z)-O(16,17)/a-13:0); PA(22:5(4Z,7Z,10Z,13Z,19Z)-O(16,17)/a-15:0); PA(22:5(4Z,7Z,10Z,13Z,19Z)-O(16,17)/a-17:0); PA(22:5(4Z,7Z,10Z,13Z,19Z)-O(16,17)/a-21:0); PA(22:5(4Z,7Z,10Z,13Z,19Z)-O(16,17)/a-25:0); PA(22:5(4Z,7Z,10Z,13Z,19Z)-O(16,17)/i-12:0); PA(22:5(4Z,7Z,10Z,13Z,19Z)-O(16,17)/i-13:0); PA(22:5(4Z,7Z,10Z,13Z,19Z)-O(16,17)/i-14:0); PA(22:5(4Z,7Z,10Z,13Z,19Z)-O(16,17)/i-15:0); PA(22:5(4Z,7Z,10Z,13Z,19Z)-O(16,17)/i-16:0); PA(22:5(4Z,7Z,10Z,13Z,19Z)-O(16,17)/i-17:0); PA(22:5(4Z,7Z,10Z,13Z,19Z)-O(16,17)/i-18:0); PA(22:5(4Z,7Z,10Z,13Z,19Z)-O(16,17)/i-19:0); PA(22:5(4Z,7Z,10Z,13Z,19Z)-O(16,17)/i-20:0); PA(22:5(4Z,7Z,10Z,13Z,19Z)-O(16,17)/i-21:0); PA(22:5(4Z,7Z,10Z,13Z,19Z)-O(16,17)/i-22:0); PA(22:5(4Z,7Z,10Z,13Z,19Z)-O(16,17)/i-24:0); PA(22:5(4Z,7Z,10Z,13Z,19Z)-O(16,17)/P-16:0); PA(22:5(7Z,10Z,13Z,16Z,19Z)/14:0); PA(22:5(7Z,10Z,13Z,16Z,19Z)/14:1(9Z)); PA(22:5(7Z,10Z,13Z,16Z,19Z)/15:0); PA(22:5(7Z,10Z,13Z,16Z,19Z)/16:0); PA(22:5(7Z,10Z,13Z,16Z,19Z)/16:1(9Z)); PA(22:5(7Z,10Z,13Z,16Z,19Z)/18:0); PA(22:5(7Z,10Z,13Z,16Z,19Z)/18:1(11Z)); PA(22:5(7Z,10Z,13Z,16Z,19Z)/18:1(12Z)-2OH(9,10)); PA(22:5(7Z,10Z,13Z,16Z,19Z)/18:1(12Z)-O(9S,10R)); PA(22:5(7Z,10Z,13Z,16Z,19Z)/18:1(9Z)); PA(22:5(7Z,10Z,13Z,16Z,19Z)/18:1(9Z)-O(12,13)); PA(22:5(7Z,10Z,13Z,16Z,19Z)/18:2(10E,12Z)+=O(9)); PA(22:5(7Z,10Z,13Z,16Z,19Z)/18:2(9Z,11E)+=O(13)); PA(22:5(7Z,10Z,13Z,16Z,19Z)/18:2(9Z,12Z)); PA(22:5(7Z,10Z,13Z,16Z,19Z)/18:3(10,12,15)-OH(9)); PA(22:5(7Z,10Z,13Z,16Z,19Z)/18:3(6Z,9Z,12Z)); PA(22:5(7Z,10Z,13Z,16Z,19Z)/18:3(9,11,15)-OH(13)); PA(22:5(7Z,10Z,13Z,16Z,19Z)/18:3(9Z,12Z,15Z)); PA(22:5(7Z,10Z,13Z,16Z,19Z)/18:4(6Z,9Z,12Z,15Z)); PA(22:5(7Z,10Z,13Z,16Z,19Z)/20:0); PA(22:5(7Z,10Z,13Z,16Z,19Z)/20:1(11Z)); PA(22:5(7Z,10Z,13Z,16Z,19Z)/20:2(11Z,14Z)); PA(22:5(7Z,10Z,13Z,16Z,19Z)/20:3(5Z,11Z,14Z)-O(8,9)); PA(22:5(7Z,10Z,13Z,16Z,19Z)/20:3(5Z,8Z,11Z)); PA(22:5(7Z,10Z,13Z,16Z,19Z)/20:3(5Z,8Z,11Z)-O(14R,15S)); PA(22:5(7Z,10Z,13Z,16Z,19Z)/20:3(5Z,8Z,14Z)-O(11S,12R)); PA(22:5(7Z,10Z,13Z,16Z,19Z)/20:3(6,8,11)-OH(5)); PA(22:5(7Z,10Z,13Z,16Z,19Z)/20:3(8Z,11Z,14Z)); PA(22:5(7Z,10Z,13Z,16Z,19Z)/20:3(8Z,11Z,14Z)-2OH(5,6)); PA(22:5(7Z,10Z,13Z,16Z,19Z)/20:3(8Z,11Z,14Z)-O(5,6)); PA(22:5(7Z,10Z,13Z,16Z,19Z)/20:4(5E,8Z,12Z,14Z)-OH(11R)); PA(22:5(7Z,10Z,13Z,16Z,19Z)/20:4(5Z,7E,11Z,14Z)-OH(9)); PA(22:5(7Z,10Z,13Z,16Z,19Z)/20:4(5Z,8Z,10E,14Z)-OH(12S)); PA(22:5(7Z,10Z,13Z,16Z,19Z)/20:4(5Z,8Z,11Z,13E)+=O(15)); PA(22:5(7Z,10Z,13Z,16Z,19Z)/20:4(5Z,8Z,11Z,13E)-OH(15S)); PA(22:5(7Z,10Z,13Z,16Z,19Z)/20:4(5Z,8Z,11Z,14Z)); PA(22:5(7Z,10Z,13Z,16Z,19Z)/20:4(5Z,8Z,11Z,14Z)-OH(16R)); PA(22:5(7Z,10Z,13Z,16Z,19Z)/20:4(5Z,8Z,11Z,14Z)-OH(17)); PA(22:5(7Z,10Z,13Z,16Z,19Z)/20:4(5Z,8Z,11Z,14Z)-OH(18R)); PA(22:5(7Z,10Z,13Z,16Z,19Z)/20:4(5Z,8Z,11Z,14Z)-OH(19S)); PA(22:5(7Z,10Z,13Z,16Z,19Z)/20:4(5Z,8Z,11Z,14Z)-OH(20)); PA(22:5(7Z,10Z,13Z,16Z,19Z)/20:4(6E,8Z,11Z,13E)-2OH(5S,15S)); PA(22:5(7Z,10Z,13Z,16Z,19Z)/20:4(6E,8Z,11Z,14Z)+=O(5)); PA(22:5(7Z,10Z,13Z,16Z,19Z)/20:4(6E,8Z,11Z,14Z)-OH(5S)); PA(22:5(7Z,10Z,13Z,16Z,19Z)/20:4(6Z,8E,10E,14Z)-2OH(5S,12R)); PA(22:5(7Z,10Z,13Z,16Z,19Z)/20:4(7E,9E,11Z,13E)-3OH(5S,6R,15S)); PA(22:5(7Z,10Z,13Z,16Z,19Z)/20:4(8Z,11Z,14Z,17Z)); PA(22:5(7Z,10Z,13Z,16Z,19Z)/20:4(8Z,11Z,14Z,17Z)-2OH(5S,6R)); PA(22:5(7Z,10Z,13Z,16Z,19Z)/20:5(5Z,8Z,10E,14Z,17Z)-OH(12)); PA(22:5(7Z,10Z,13Z,16Z,19Z)/20:5(5Z,8Z,11Z,14Z,16E)-OH(18)); PA(22:5(7Z,10Z,13Z,16Z,19Z)/20:5(5Z,8Z,11Z,14Z,16E)-OH(18R)); PA(22:5(7Z,10Z,13Z,16Z,19Z)/20:5(5Z,8Z,11Z,14Z,17Z)); PA(22:5(7Z,10Z,13Z,16Z,19Z)/20:5(6E,8Z,11Z,14Z,17Z)-OH(5)); PA(22:5(7Z,10Z,13Z,16Z,19Z)/20:5(7Z,9Z,11E,13E,17Z)-3OH(5,6,15)); PA(22:5(7Z,10Z,13Z,16Z,19Z)/22:0); PA(22:5(7Z,10Z,13Z,16Z,19Z)/22:1(13Z)); PA(22:5(7Z,10Z,13Z,16Z,19Z)/22:2(13Z,16Z)); PA(22:5(7Z,10Z,13Z,16Z,19Z)/22:4(7Z,10Z,13Z,16Z)); PA(22:5(7Z,10Z,13Z,16Z,19Z)/22:5(4Z,7Z,10Z,13Z,16Z)); PA(22:5(7Z,10Z,13Z,16Z,19Z)/22:5(4Z,7Z,10Z,13Z,19Z)-O(16,17)); PA(22:5(7Z,10Z,13Z,16Z,19Z)/22:5(7Z,10Z,13Z,16Z,19Z)); PA(22:5(7Z,10Z,13Z,16Z,19Z)/22:6(4Z,7Z,10Z,12E,16Z,19Z)-OH(14)); PA(22:5(7Z,10Z,13Z,16Z,19Z)/22:6(4Z,7Z,10Z,13E,15E,19Z)-OH(17)); PA(22:5(7Z,10Z,13Z,16Z,19Z)/22:6(4Z,7Z,10Z,13Z,16Z,19Z)); PA(22:5(7Z,10Z,13Z,16Z,19Z)/22:6(4Z,7Z,11E,13Z,15E,19Z)-2OH(10S,17)); PA(22:5(7Z,10Z,13Z,16Z,19Z)/22:6(4Z,8Z,10Z,13Z,16Z,19Z)-OH(7)); PA(22:5(7Z,10Z,13Z,16Z,19Z)/22:6(5Z,7Z,10Z,13Z,16Z,19Z)-OH(4)); PA(22:5(7Z,10Z,13Z,16Z,19Z)/22:6(5Z,8E,10Z,13Z,15E,19Z)-2OH(7S, 17S)); PA(22:5(7Z,10Z,13Z,16Z,19Z)/24:0); PA(22:5(7Z,10Z,13Z,16Z,19Z)/24:1(15Z)); PA(22:5(7Z,10Z,13Z,16Z,19Z)/5-iso PGF2VI); PA(22:5(7Z,10Z,13Z,16Z,19Z)/6 keto-PGF1alpha); PA(22:5(7Z,10Z,13Z,16Z,19Z)/LTE4); PA(22:5(7Z,10Z,13Z,16Z,19Z)/PGD1); PA(22:5(7Z,10Z,13Z,16Z,19Z)/PGD2); PA(22:5(7Z,10Z,13Z,16Z,19Z)/PGE1); PA(22:5(7Z,10Z,13Z,16Z,19Z)/PGE2); PA(22:5(7Z,10Z,13Z,16Z,19Z)/PGF1alpha); PA(22:5(7Z,10Z,13Z,16Z,19Z)/PGF2alpha); PA(22:5(7Z,10Z,13Z,16Z,19Z)/PGJ2); PA(22:5(7Z,10Z,13Z,16Z,19Z)/TXB2); PA(22:6(4Z,7Z,10Z,12E,16Z,19Z)-OH(14)/10:0); PA(22:6(4Z,7Z,10Z,12E,16Z,19Z)-OH(14)/12:0); PA(22:6(4Z,7Z,10Z,12E,16Z,19Z)-OH(14)/13:0); PA(22:6(4Z,7Z,10Z,12E,16Z,19Z)-OH(14)/14:0); PA(22:6(4Z,7Z,10Z,12E,16Z,19Z)-OH(14)/14:1(9Z)); PA(22:6(4Z,7Z,10Z,12E,16Z,19Z)-OH(14)/15:0); PA(22:6(4Z,7Z,10Z,12E,16Z,19Z)-OH(14)/16:0); PA(22:6(4Z,7Z,10Z,12E,16Z,19Z)-OH(14)/16:1(9Z)); PA(22:6(4Z,7Z,10Z,12E,16Z,19Z)-OH(14)/17:0); PA(22:6(4Z,7Z,10Z,12E,16Z,19Z)-OH(14)/18:0); PA(22:6(4Z,7Z,10Z,12E,16Z,19Z)-OH(14)/18:1(11Z)); PA(22:6(4Z,7Z,10Z,12E,16Z,19Z)-OH(14)/18:1(9Z)); PA(22:6(4Z,7Z,10Z,12E,16Z,19Z)-OH(14)/18:2(9Z,11Z)); PA(22:6(4Z,7Z,10Z,12E,16Z,19Z)-OH(14)/18:2(9Z,12Z)); PA(22:6(4Z,7Z,10Z,12E,16Z,19Z)-OH(14)/18:3(6Z,9Z,12Z)); PA(22:6(4Z,7Z,10Z,12E,16Z,19Z)-OH(14)/18:3(9Z,12Z,15Z)); PA(22:6(4Z,7Z,10Z,12E,16Z,19Z)-OH(14)/18:4(6Z,9Z,12Z,15Z)); PA(22:6(4Z,7Z,10Z,12E,16Z,19Z)-OH(14)/19:0); PA(22:6(4Z,7Z,10Z,12E,16Z,19Z)-OH(14)/19:2(10Z,13Z)); PA(22:6(4Z,7Z,10Z,12E,16Z,19Z)-OH(14)/20:0); PA(22:6(4Z,7Z,10Z,12E,16Z,19Z)-OH(14)/20:1(11Z)); PA(22:6(4Z,7Z,10Z,12E,16Z,19Z)-OH(14)/20:3(5Z,8Z,11Z)); PA(22:6(4Z,7Z,10Z,12E,16Z,19Z)-OH(14)/20:3(8Z,11Z,14Z)); PA(22:6(4Z,7Z,10Z,12E,16Z,19Z)-OH(14)/20:4(5Z,8Z,11Z,14Z)); PA(22:6(4Z,7Z,10Z,12E,16Z,19Z)-OH(14)/20:4(8Z,11Z,14Z,17Z)); PA(22:6(4Z,7Z,10Z,12E,16Z,19Z)-OH(14)/20:5(5Z,8Z,11Z,14Z,17Z)); PA(22:6(4Z,7Z,10Z,12E,16Z,19Z)-OH(14)/21:0); PA(22:6(4Z,7Z,10Z,12E,16Z,19Z)-OH(14)/22:0); PA(22:6(4Z,7Z,10Z,12E,16Z,19Z)-OH(14)/22:1(13Z)); PA(22:6(4Z,7Z,10Z,12E,16Z,19Z)-OH(14)/22:2(13Z,16Z)); PA(22:6(4Z,7Z,10Z,12E,16Z,19Z)-OH(14)/22:4(7Z,10Z,13Z,16Z)); PA(22:6(4Z,7Z,10Z,12E,16Z,19Z)-OH(14)/22:5(4Z,7Z,10Z,13Z,16Z)); PA(22:6(4Z,7Z,10Z,12E,16Z,19Z)-OH(14)/22:5(7Z,10Z,13Z,16Z,19Z)); PA(22:6(4Z,7Z,10Z,12E,16Z,19Z)-OH(14)/22:6(4Z,7Z,10Z,13Z,16Z,19Z)); PA(22:6(4Z,7Z,10Z,12E,16Z,19Z)-OH(14)/24:0); PA(22:6(4Z,7Z,10Z,12E,16Z,19Z)-OH(14)/24:1(15Z)); PA(22:6(4Z,7Z,10Z,12E,16Z,19Z)-OH(14)/2:0)